Exchange and demand reactions in an organism or community that the file does not name
Subsystem of NT5013 (franciscozorrilla/melanie_screen_GEMs), a genome-scale metabolic model of an organism or community that the file does not name. It holds 162 reactions.

Boundary reactions, extracellular space, both ways: (R)-Propane-1,2-diol; D-Glucose; H2O; H+; Bicarbonate; 2 Hydroxymethyl phenol; 2-Phosphoglycolate; L-Leucine; 3-Methylbutanoic acid; L-alanine-D-glutamate-meso-2,6-diaminoheptanedioate; 4-Hydroxybenzaldehyde; 4-Hydroxy-benzyl alcohol; 4-Hydroxybenzoate; L-Alanine; Chloride; Dextrin; Starch; L-Arabinose; Acetaldehyde; N-Acetyl-D-glucosamine; Acetate; Choline; N-Acetyl-D-mannosamine; Phosphate; R Acetoin; Ammonium; Agmatine; D-Alanyl-D-alanine; L-Cysteine; D-Alanine; L-Glutamine; L-Threonine; L-Arginine; Maltose; Maltotriose; Starch n=1200 repeat units (300 repeat units amylose, 900 repeat units amylopectin, corresponds to potatoe starch); Amylose (n=300 repeat units, alpha-1,4-glc); N-Acetyl-D-glucosamine(anhydrous)N-Acetylmuramic acid; D Arabinose; Fe3+; Arbutin; L-Lysine; Ornithine; Arsenite; Arsenate; Potassium; L-Proline; Cellobiose; Methanol; Butanol; Butyrate (n-C4:0); Benzoate; Calcium; 1,5-Diaminopentane; Choline sulfate; N,N'-diacetylchitobiose; Magnesium; Mn2+; Co2+; Zinc; Formate; Oxalate; CO2; Coenzyme A; L-Carnitine; Cytosine; Cu2+; O2; L-Glutamate; Deoxyribose; D-Galacturonate; Ethanolamine; Ethanol; H2; Fe2+; Folate; D-Fructose; Glycerophosphoglycerol; D-Galactose; Galactitol; D-Glucosamine 6-phosphate; D-Glucosamine; Reduced glutathione; D-Glucuronate; Glycerol 3-phosphate; Glycine betaine; Glycolate; Glycogen (n=1500 repeat units) (glc alpha 1,4/6 glc); Glycerol; 4-Amino-4-deoxy-L-arabinose modified core oligosaccharide lipid A (G. metallireducens, variant 2); Guanine; Hydrogen sulfide; Protoheme; L-Histidine; Hydroquinone; Hypoxanthine; Hexanoate (n-C6:0); Taurine; Isobutyrate; L-Isoleucine; Myo-Inositol; Lactose; L-Cysteate; Maltohexaose; D-Mannose; Two linked disacharide pentapeptide murein units (uncrosslinked, middle of chain); Two disacharide linked murein units, pentapeptide crosslinked tetrapeptide (A2pm->D-ala) (middle of chain); Two disacharide linked murein units, pentapeptide corsslinked tripeptide (A2pm->A2pm) (middle of chain); Three linked disacharide pentapeptide murein units (uncrosslinked, middle of chain); Three disacharide linked murein units (pentapeptide crosslinked tetrapeptide (A2pm->D-ala) tetrapeptide corsslinked tetrapeptide (A2pm->D-ala)) (middle of chain); Two disacharide linked murein units, tetrapeptide corsslinked tetrapeptide (A2pm->D-ala) (middle of chain); Three disacharide linked murein units (tetrapeptide crosslinked tetrapeptide (A2pm->D-ala) & tetrapeptide corsslinked tetrapeptide (A2pm->D-ala)) (middle of chain); Two linked disacharide pentapeptide and tetrapeptide murein units (uncrosslinked, middle of chain); Two linked disacharide tetrapeptide murein units (uncrosslinked, middle of chain); Two linked disacharide tetrapeptide and tripeptide murein units (uncrosslinked, middle of chain); Two linked disacharide pentapeptide and tripeptide murein units (uncrosslinked, middle of chain); L-Methionine; L Methionine S oxide; L methionine R oxide; D-Mannitol; Molybdate; Undecaprenyl-diphospho-N-acetylmuramoyl-(N-acetylglucosamine)-L-ala-D-glu-meso-2,6-diaminopimeloyl-D-ala-D-ala; Undecaprenyl diphosphate; Methanesulfonate; Nitrous oxide; Nitrogen; Nitrite; Nitrate; Nitric oxide; Undecaprenyl diphosphate galactose-rhamnose-mannose-abequose-acetyl; Phenylacetic acid; Phthiocerol dimycocerosate A (Mtb); (R)-Pantothenate; Propionate (n-C3:0); Putrescine; Pullulan (n=1200 repeat units, alpha-1,4 and alph-1,6 bounds); Pyruvate; Sulfate; L-Valine; Raffinose; Spermidine; D-Ribose; Salmochelin-S4-Fe-III; Salmochelin-S4; Salicin; D-Sorbitol; Sulfite; Sulfur; Sucrose; Toluene.

Boundary reactions, extracellular space, both ways: Trehalose; Thiosulfate; Undecaprenyl phosphate; Uracil; Xanthine; D-Xylose.

Boundary reactions, cytosol, leaves the system: 4-Hydroxy-benzyl alcohol; 5'-deoxyribose; Aminoacetaldehyde; 4-hydroxy-5-methyl-3(2H)-furanone; Lipoate (protein bound); Molybdate.